Glutamate metabolism in Escherichia coli KTE3
Subsystem of AGORA2 Escherichia coli KTE3, a genome-scale metabolic model of Escherichia coli KTE3, version 2.01. It holds 12 reactions and 21 genes.

1. D-Glutamate hydro-lyase (cyclizing) (GLUHL)
   D-Glutamate <=> 5-Oxo-D-proline + Water  (cytosol)
   Genes: WAU_RS08075

2. glutamate racemase (GLUR), EC 5.1.1.3
   D-Glutamate <=> L-glutamate  (cytosol)
   Genes: 1169316.3.4957.peg
   MetaNetX MNXR31606

3. 4-aminobutyrate transaminase (ABTAr), EC 2.6.1.19
   4-Aminobutanoate + 2-Oxoglutarate <=> L-glutamate + Succinic semialdehyde  (cytosol)
   Genes: WAU_RS07950
   MetaNetX MNXR30569

4. L-Alanine Transaminase (ALATA_L), EC 2.6.1.2
   2-Oxoglutarate + L-alanine <=> L-glutamate + Pyruvate  (cytosol)
   Genes: 1169316.3.3093.peg
   Rhea 19456; KEGG R00258; MetaNetX MNXR95698

5. ATP:L-glutamate 1-phosphotransferase (G1PT)
   ATP + L-glutamate + proton <=> ADP + L-Glutamyl 1-phosphate  (cytosol)
   Genes: WP_000111269.1 or WAU_RS06540

6. Glutamine Synthetase (GLNS), EC 6.3.1.2
   ATP + L-glutamate + Ammonium => ADP + L-glutamine + proton + hydrogenphosphate  (cytosol)
   Genes: 1169316.3.4852_18.peg
   Rhea 16172; KEGG R00253; MetaNetX MNXR100024

7. glutaminase (GLUN), EC 1.4.1.13, 1.4.7.1, 3.5.1.2, 3.5.1.38, 4.3.3.6, 6.3.4.2, 6.3.5.2, 6.3.5.4, 6.3.5.5
   L-glutamine + Water => L-glutamate + Ammonium  (cytosol)
   Genes: 1169316.3.1216.peg or 1169316.3.2323.peg
   Rhea 15892; KEGG R00256; MetaNetX MNXR100030

8. Glutamate Decarboxylase (GLUDC), EC 4.1.1.15
   L-glutamate + proton => 4-Aminobutanoate + Carbon dioxide  (cytosol)
   Genes: (WAU_RS13320 or WAU_RS02965) or (WAU_RS22375 or WP_000671170.1 or WP_001295380.1 or WP_001514079.1)
   Rhea 17788; KEGG R00261; MetaNetX MNXR95942

9. L-Glutamate:NADP+ oxidoreductase (transaminating) (GLUOX), EC 1.4.1.13
   2 L-glutamate + Nicotinamide adenine dinucleotide phosphate <=> 2-Oxoglutarate + L-glutamine + proton + Nicotinamide adenine dinucleotide phosphate - reduced  (cytosol)
   Genes: WAU_RS04505 and (WAU_RS04500 or WAU_RS08015)
   MetaNetX MNXR31609

10. glutamate synthase (NADH2) (GLUSx), EC 1.4.1.13
   2-Oxoglutarate + L-glutamine + proton + Nicotinamide adenine dinucleotide - reduced => 2 L-glutamate + Nicotinamide adenine dinucleotide  (cytosol)
   Genes: 1169316.3.4154_1.peg or 1169316.3.4155_2.peg
   MetaNetX MNXR31608

11. 1-pyrroline-5-carboxylate dehydrogenase (P5CD), EC 1.5.1.12
   1-Pyrroline-5-carboxylate + 2 Water + Nicotinamide adenine dinucleotide => L-glutamate + proton + Nicotinamide adenine dinucleotide - reduced  (cytosol)
   Genes: WAU_RS15815
   MetaNetX MNXR69619

12. 1-pyrroline-5-carboxylate dehydrogenase (PUTA3), EC 1.5.1.12
   L-Glutamate 5-semialdehyde + Water + Nicotinamide adenine dinucleotide => L-glutamate + 2 proton + Nicotinamide adenine dinucleotide - reduced  (cytosol)
   Genes: WAU_RS15815
   MetaNetX MNXR32297

Genes: WAU_RS07950, 1169316.3.3093.peg, WP_000111269.1, WAU_RS06540, 1169316.3.4852_18.peg, WAU_RS13320, WAU_RS02965, WAU_RS22375, WP_000671170.1, WP_001295380.1, WP_001514079.1, WAU_RS08075, 1169316.3.1216.peg, 1169316.3.2323.peg, WAU_RS04505, WAU_RS04500, WAU_RS08015, 1169316.3.4957.peg, 1169316.3.4154_1.peg, 1169316.3.4155_2.peg, WAU_RS15815